Geobacter sulfurreducens PCA (Dengtongchu/Genome-metabolic-model), a genome-scale metabolic model of Geobacter sulfurreducens PCA: subsystems with one or two reactions
The model file names no subsystems; reactions are grouped by the subsystem or pathway that their identifiers have in BiGG, VMH, KEGG or MetaCyc, so a group may be only a fragment of its pathway.

Benzoate degradation
- CoA + 3-Oxoadipyl-CoA → Acetyl-CoA + Succinyl-CoA in the cytosol. 3-oxoadipyl-CoA thiolase (EC 2.3.1.16, 2.3.1.174), no gene assigned.
- 4-Carboxymuconolactone + H+ → 5-Oxo-4,5-dihydrofuran-2-acetate + CO2 in the cytosol. 4 carboxymuconolactone decarboxylase (EC 4.1.1.44), no gene assigned.

PHB byosynthesis
- Acetoacetyl-CoA + H+ + NADPH ⇌ (R)-3-Hydroxybutyryl-CoA + NADP+ in the cytosol. Acetoacetyl CoA reductase (EC 1.1.1.36), no gene assigned.

Lipids
- 2 2-Methylbutanoyl-CoA + O2 → 2 Trans-2-Methylbut-2-enoyl-CoA + 2 H2O in the cytosol. Acyl CoA dehydrogenase  2 methylbutnoyl CoA (EC 1.3.99.2), no gene assigned.
- NAD+ + Palmitoyl-CoA (n-C16:0CoA) ⇌ H+ + Trans-Hexadec-2-enoyl-CoA + NADH in the cytosol. Acyl-CoA dehydrogenase (hexadecanoyl-CoA), no gene assigned.

Alternate Carbon, Butanediol Metabolism
- R Acetoin + CoA + NAD+ → Acetaldehyde + Acetyl-CoA + H+ + NADH in the cytosol. Acetoin dehydrogenase, encoded by AAR34598_1 or AAR36411_1 or (AAR34691_1 and AAR36411_1).

Nucleotides
- DAMP + DATP ⇌ 2 DADP in the cytosol. Adenylate kinase (d form), no gene assigned.
- ATP + H+ + Sulfate → Adenosine 5'-phosphosulfate + Diphosphate in the cytosol. Sulfate adenylyltransferase (EC 2.7.7.4), encoded by AAR35094_1.

Vitamins & Cofactor Biosynthesis
- Adenosyl cobinamide + H2O ⇌ Adenosyl-cobyric acid + 1-Aminopropan-2-ol in the cytosol. MNXR85327 (EC 3.5.1.90), no gene assigned.

Purine metabolism
- DGDP + H+ + Phosphoenolpyruvate → DGTP + Pyruvate in the cytosol. DGTP:pyruvate 2-O-phosphotransferase, cytosol (EC 2.7.1.40), no gene assigned.

Purine metabolism (De novo)
- 5-amino-1-(5-phospho-D-ribosyl)imidazole + ATP + CO2 + H2O → 5-amino-1-(5-phospho-D-ribosyl)imidazole-4-carboxylate + ADP + 2 H+ + Phosphate in the cytosol. Phosphoribosylaminoimidazole carboxylase  ATP dependent, encoded by AAR35682_1.
- ATP + Glycine + 5-Phospho-beta-D-ribosylamine ⇌ ADP + N1-(5-Phospho-D-ribosyl)glycinamide + H+ + Phosphate in the cytosol. Phosphoribosylamine---glycine ligase (EC 6.3.4.13), no gene assigned.

IMP Biosynthesis
- 5-amino-1-(5-phospho-D-ribosyl)imidazole + CO2 ⇌ 5-amino-1-(5-phospho-D-ribosyl)imidazole-4-carboxylate + H+ in the cytosol. Phosphoribosylaminoimidazole carboxylase (EC 4.1.1.21), encoded by AAR33942_1 or AAR35682_1.

Glycerolipid metabolism
- D-Glyceraldehyde + H+ + NADPH ⇌ Glycerol + NADP+ in the cytosol. Alcohol dehydrogenase  glycerol  NADP (EC 1.1.1.2, 1.1.1.21, 1.1.1.372, 1.1.1.72), encoded by AAR34746_1 or AAR36516_1 or AAR36517_1.

1 2 Propanediol Catabolism
- H+ + NADH + Propanal ⇌ NAD+ + 1-Propanol in the cytosol. Alcohol dehydrogenase Propanal (EC 1.1.1.1, 1.1.1.2, 1.1.1.202, 1.1.1.21, 1.1.1.51), no gene assigned.

Redox Metabolism
- Formaldehyde + H2O + NAD+ → Formate + 2 H+ + NADH in the cytosol. Aldehyde dehydrogenase  formaldehyde  NAD (EC 1.2.1.46), encoded by AAR36516_1.

Other Amino Acid Metabolism
- Acetamide + H2O → Acetate + Ammonium in the cytosol. Amidase (EC 3.5.1.4), encoded by AAR33364_1.
- H+ + Ammonium hydroxide ⇌ H2O + Ammonium in the cytosol. NH4OH dissociation, no gene assigned.

Alanine, aspartate and glutamate metabolism
- Acetamide + H2O → Acetate + Ammonium in the cytosol. Acetamidase (EC 3.5.1.4), encoded by AAR33364_1.

Nicotinate and nicotinamide metabolism
- L-Aspartate + NAD+ → 2 H+ + Iminoaspartate + NADH in the cytosol. L-aspartate oxidase (EC 1.4.1.21), encoded by AAR35204_1.
- H+ + Nicotinate + 5-Phospho-alpha-D-ribose 1-diphosphate ⇌ Nicotinate D-ribonucleotide + Diphosphate in the cytosol. NAPRTase (rev) (EC 2.4.2.11), no gene assigned.

arsenate detoxification II
- Arsenate + Reduced thioredoxin + 2 H+ → Arsenite + H2O + Oxidized thioredoxin in the cytosol. Arsenate reductase (thioredoxin) (EC 1.20.4.1, 1.20.4.4), encoded by AAR36345_1.

Cell Envelope Biosynthesis, Cellulose Metabolism
- Cellobiose + H2O → 2 D-Glucose in the periplasm. Beta glucosidase  periplasmic, no gene assigned.

ROS Detoxification
- 2 Hydrogen peroxide → 2 H2O + O2 in the cytosol. Catalase (EC 1.11.1.21, 1.11.1.6), encoded by AAR35476_1.
- 2 H+ + 2 Superoxide anion → Hydrogen peroxide + O2 in the cytosol. Superoxide dismutase (EC 1.15.1.1), encoded by AAR34534_1.

Oxidoreduction of electron transfer metabolites
- Carbon monoxide + Oxidized ferredoxin + H2O → CO2 + Reduced ferredoxin + 2 H+ in the cytosol. CO2FO, encoded by AAR35473_2.
- Oxidized ferredoxin + Hydrogen → Reduced ferredoxin + 2 H+ in the cytosol. FNRR3, encoded by AAR36753_1.

Sulfite metabolism
- Hydrogen cyanide + Thiosulfate → H+ + Sulfite + Thiocyanate in the cytosol. Cyanide sulfurtransferase (EC 2.8.1.1), encoded by AAR33836_1 or AAR35890_1 or AAR36332_1.

Aromatic Compounds Degradation, Phenylacetyl CoA Catabolom
- 2 Ferricytochrome c C42H52FeN8O6S2 [cytosol] + Reduced pyrroloquinoline-quinone [periplasm] → 2 Ferrocytochrome c C42H53FeN8O6S2 [cytosol] + Pyrroloquinoline-quinone [periplasm]. Cytochrome c reductase  pqq dependent, no gene assigned.
- H2O + Phenethylamine + Pyrroloquinoline-quinone → Ammonium + Phenylacetaldehyde + Reduced pyrroloquinoline-quinone in the periplasm. Phenethylamine pqq  oxidoreductase  deaminating, encoded by AAR34820_1.

One carbon pool by folate
- 7,8-Dihydrofolate + H+ + NADH → NAD+ + 5,6,7,8-Tetrahydrofolate in the cytosol. Dihydrofolate reductase (NAD+) (EC 1.5.1.3), no gene assigned.
- S Aminomethyldihydrolipoylprotein CH6NS2X + 5,6,7,8-Tetrahydrofolate → Dihydrolipolprotein H2S2X + 5,10-Methylenetetrahydrofolate + Ammonium in the cytosol. Glycine cleavage complex (EC 2.1.2.10), encoded by AAR33707_1.

Glyoxylate Metabolism
- Dehydroglycine + H2O + H+ → Glyoxylate + Ammonium in the cytosol. Dehydroglycine Hydratase, spontaneous (no gene).
- Glyoxylate + H+ + NADH → Glycolate + NAD+ in the cytosol. Glycolate dehydrogenase (NAD) (EC 1.1.1.26, 1.1.1.29, 1.1.1.79), encoded by AAR34748_1 or AAR34998_1 or AAR35050_1.

Fatty acid activation
- ATP + CoA + Octanoate (n-C8:0) → AMP + Octanoyl-CoA (n-C8:0CoA) + Diphosphate in the cytosol. Fatty-acid--CoA ligase (octanoate) (EC 6.2.1.3), no gene assigned.

Formaldehyde Metabolism
- 2 Formaldehyde + H2O → Formate + H+ + Methanol in the cytosol. Formaldehyde dismutase, no gene assigned.

Fatty acid synthesis
- Dodecanoyl-ACP (n-C12:0ACP) + 2 H+ + Malonyl-[acyl-carrier protein] + NADPH → Acyl carrier protein + CO2 + H2O + NADP+ + Cis-tetradec-7-enoyl-[acyl-carrier protein] (n-C14:1) in the cytosol. Fatty acid biosynthesis (n-C14:1), encoded by AAR34132_1 or AAR34950_1.

Methane metabolism
- Formate + NAD+ → CO2 + NADH in the cytosol. Formate dehydrogenase (EC 1.2.1.2), encoded by AAR34210_1.

Phosphate and sulfur
- Flavin mononucleotide reduced C17H21N4O9P + O2 + Taurine → Aminoacetaldehyde C2H5NO + FMN C17H19N4O9P + H2O + H+ + Sulfite in the cytosol. FMN dependent monooxygenase  taurine, no gene assigned.
- Flavin mononucleotide reduced C17H21N4O9P + Methanesulfonate + O2 → Formaldehyde + FMN C17H19N4O9P + H2O + H+ + Sulfite in the cytosol. FmnRD dependent monooxygenase  methanesulfonate, no gene assigned.

Galactose metabolism
- D-Galactose 6-phosphate ⇌ D-Tagatose 6-phosphate in the cytosol. Galactose-6-phosphate isomerase, no gene assigned.
- Alpha-D-Galactose 1-phosphate + H+ + UTP ⇌ Diphosphate + UDPgalactose in the cytosol. Galactose 1 phosphate uridylyltransferase (EC 2.7.7.10, 2.7.7.64), no gene assigned.

Pantothenate and CoA biosynthesis
- FAD + Glutaryl-CoA → FADH2 + Glutaconyl-CoA in the cytosol. GCOADH, no gene assigned.

Vitamin B12 and protoheme metabolism
- Adenosyl cobinamide + GTP ⇌ Adenosyl cobinamide phosphate + GDP + H+ in the cytosol. GDOCBIK, no gene assigned.

Alternate Carbon, Ascorbate and Aldarate Metabolism
- D-Glucuronate + H2O + NAD+ ⇌ D-Glucarate + 2 H+ + NADH in the cytosol. Glucoronate dehydrogenase, no gene assigned.

Glutathione metabolism
- 2 Reduced glutathione + Hydrogen peroxide → Oxidized glutathione + 2 H2O in the cytosol. Glutathione peridoxase (EC 1.11.1.9), encoded by AAR36637_1.

Hydrogen production
- H+ + NADPH ⇌ Hydrogen + NADP+ in the cytosol. Bidirectional [NiFe] Hydrogenase (EC 1.12.1.3, 1.12.1.5), no gene assigned.

Amino acid metabolism: Valine, Leucine and Isoleucine biosynthesis
- (S)-2-Aceto-2-hydroxybutanoate → (R)-3-Hydroxy-3-methyl-2-oxopentanoate in the cytosol. Ketol-acid reductoisomerase, no gene assigned.
- (R)-3-Hydroxy-3-methyl-2-oxopentanoate + H+ + NADPH → (R)-2,3-Dihydroxy-3-methylpentanoate + NADP+ in the cytosol. Ketol-acid reductoisomerase, (R)-2,3-Dihydroxy-3-methylpentanoate forming, no gene assigned.

Fatty acid elongation
- Acetyl-CoA + 20 H+ + 7 Malonyl CoA + 14 NADPH → 7 CO2 + 8 CoA + 6 H2O + Hexadecanoate (n-C16:0) + 14 NADP+ in the cytosol. B-ketoacyl synthetase (palmitate, n-C16:0) (EC 2.3.1.41, 2.3.1.85), encoded by AAR33791_1.

Starch and sucrose metabolism
- Maltose + Phosphate → H2O + Maltose 6'-phosphate in the cytosol. MNXR86162, encoded by AAR33664_1.
- H2O + Maltose 6'-phosphate ⇌ D-Glucose 6-phosphate + D-Glucose in the cytosol. Maltose 6  phosphate glucosidase (EC 3.2.1.122), no gene assigned.

Fructose and mannose metabolism
- GTP + H+ + D-Mannose 1-phosphate → GDP-D-mannose + Diphosphate in the cytosol. Mannose 1 phosphate guanylyltransferase (EC 2.7.7.13), encoded by AAR35344_1 or AAR36645_1.

Terpenoid backbone biosynthesis
- 2-C-methyl-D-erythritol 2,4-cyclodiphosphate + NADPH → 1-hydroxy-2-methyl-2-(E)-butenyl 4-diphosphate + H2O + NADP+ in the cytosol. 2C-methyl-D-erythritol 2,4 cyclodiphosphate dehydratase, no gene assigned.

Biomass and maintenance functions
- ATP + H2O → ADP + H+ + Phosphate in the cytosol. Nucleoside-triphosphatase (ATP) (EC 3.6.1.15, 3.6.1.3, 3.6.1.5, 3.6.1.8, 3.6.3.1, 3.6.3.10, 3.6.3.11, 3.6.3.12, 3.6.3.14, 3.6.3.15, 3.6.3.16, 3.6.3.17, 3.6.3.18, 3.6.3.19, 3.6.3.2, 3.6.3.20, 3.6.3.21, 3.6.3.22, 3.6.3.23, 3.6.3.24, 3.6.3.25, 3.6.3.26, 3.6.3.27, 3.6.3.28, 3.6.3.29, 3.6.3.3, 3.6.3.30, 3.6.3.31, 3.6.3.32, 3.6.3.33, 3.6.3.34, 3.6.3.35, 3.6.3.36, 3.6.3.37, 3.6.3.38, 3.6.3.39, 3.6.3.4, 3.6.3.40, 3.6.3.41, 3.6.3.42, 3.6.3.43, 3.6.3.44, 3.6.3.46, 3.6.3.47, 3.6.3.48, 3.6.3.49, 3.6.3.5, 3.6.3.50, 3.6.3.51, 3.6.3.52, 3.6.3.53, 3.6.3.54, 3.6.3.6, 3.6.3.7, 3.6.3.8, 3.6.3.9, 3.6.4.1, 3.6.4.10, 3.6.4.11, 3.6.4.12, 3.6.4.13, 3.6.4.2, 3.6.4.3, 3.6.4.4, 3.6.4.5, 3.6.4.6, 3.6.4.7, 3.6.4.8, 3.6.4.9), encoded by AAR33368_1 or AAR35903_1.
- ATP + H2O → ADP + H+ + Phosphate in the cytosol. ATP maintenance requirement (EC 3.6.1.15, 3.6.1.3, 3.6.1.5), no gene assigned.

Nitrite metabolism
- Nitrate + Reduced thioredoxin → H2O + Nitrite + Oxidized thioredoxin in the cytosol. NTRARz, encoded by AAR36637_1.

Phenylalanine, tyrosine and tryptophan biosynthesis
- 2 Oxoadipate + CoA + 5 H+ + NAD+ ⇌ CO2 + Glutaryl-CoA + NADH in the cytosol. O2XOADOX, encoded by AAR34691_1.
- 3-Dehydroshikimate + H+ + NADH → NAD+ + Shikimate in the cytosol. SKDH_1, no gene assigned.

TCA cycle
- ATP + Bicarbonate + Pyruvate → ADP + H+ + Oxaloacetate + Phosphate in the cytosol. Pyruvate carboxylase (EC 6.4.1.1), encoded by AAR35801_1.
- Dihydrolipoamide + NAD+ → H+ + Lipoamide + NADH in the cytosol. Pyruvate dehydrogenase (dihydrolipoamide dehydrogenase) reversible (EC 1.8.1.4), encoded by AAR34691_1.

Gluconeogenesis
- H+ + Lipoamide + Pyruvate → S-Acetyldihydrolipoamide + CO2 in the cytosol. Pyruvate dehydrogenase (lipoamide) (EC 1.2.4.1), encoded by AAR34691_1.
- S-Acetyldihydrolipoamide + CoA ⇌ Acetyl-CoA + Dihydrolipoamide in the cytosol. Pyruvate dehydrogenase (dihydrolipoamide) reversible (EC 2.3.1.12, 2.3.1.168), no gene assigned.

Phenylalanine metabolism
- H2O + O2 + Phenethylamine → Hydrogen peroxide + Ammonium + Phenylacetaldehyde in the cytosol. Phenethylamine oxidase (EC 1.4.3.21, 1.4.3.22, 1.4.3.4, 1.4.3.6), no gene assigned.

Stickland Reaction
- Isobutyryl-CoA + Phosphate → CoA + Isobutanoylphosphate in the cytosol. PIBT, no gene assigned.
- ADP + H+ + Isobutanoylphosphate → ATP + Isobutyric acid in the cytosol. SR3, no gene assigned.

Propanoate metabolism
- ATP + Bicarbonate + Propanoyl-CoA → ADP + H+ + (S)-Methylmalonyl-CoA + Phosphate in the cytosol. Propionyl-CoA carboxylase (EC 6.4.1.3), encoded by AAR36689_2 and AAR36690_2.
- FAD + Propanoyl-CoA ⇌ FADH2 + Propenoyl-CoA in the cytosol. PPNDH2, no gene assigned.

Amino acid metabolism: Proline and Arginine metabolism
- 2-Oxoglutarate + O2 + L-Proline → Trans 4 Hydroxy L proline + CO2 + Succinate in the cytosol. Prolyl 4-hydroxylase (EC 1.14.11.2), no gene assigned.

Translation
- Alpha-D-Ribose 5-phosphate + Uracil → H2O + Pseudouridine 5 phosphate in the cytosol. Pseudouridylate synthase, encoded by AAR36743_1.

Vitamin B6 metabolism
- O2 + Pyridoxine → Hydrogen peroxide + Pyridoxal in the cytosol. Pyridoxine oxidase (EC 1.1.3.12, 1.4.3.5), no gene assigned.
- H+ + NADPH + Pyridoxal → NADP+ + Pyridoxine in the cytosol. Pyridoxine:NADP+ 4-oxidoreductase (EC 1.1.1.65), encoded by AAR36517_1.

Sulfur Cysteine and methionine metabolism
- 6 Reduced ferredoxin + 8 H+ + Sulfite → 6 Oxidized ferredoxin + 3 H2O + Hydrogen sulfide in the cytosol. Ferredoxin-sulfite reductase (EC 1.8.7.1), no gene assigned.

Tryptophan metabolism
- 2-Oxoglutarate + L-Tryptophan ⇌ L-Glutamate + Indolepyruvate in the cytosol. Tryptophan transaminase (EC 2.6.1.27), encoded by AAR33419_1 or AAR33452_1 or AAR34387_1.

Aminosugar metabolism
- H2O + UDP-N-acetyl-D-glucosamine ⇌ N-Acetyl-D-mannosamine + H+ + UDP in the cytosol. UDP-N-acetyl-D-glucosamine 2-epimerase (Hydrolysis) (EC 3.2.1.183, 5.1.3.14, 5.1.3.7), encoded by AAR35621_1.